HOT1A3_DRAM_gapfill_model_SEED_model (wosnat/HOT1A3-model): Benzoate degradation
Organism: an organism or community that the file does not name
6 reactions and 7 genes.
The model file names no subsystems; reactions are grouped by the subsystem or pathway that their identifiers have in BiGG, VMH, KEGG or MetaCyc, so a group may be only a fragment of its pathway.

- Glutaconyl-1-CoA → CO2 + Crotonyl-CoA in the cytosol_0. Glutaconyl-1-CoA carboxy-lyase (EC 4.1.1.70, 7.2.4.e), encoded by ACZ81_RS05430.
- Parapyruvate ⇌ 2 Pyruvate in the cytosol_0. 4 hydroxy 4 methyl 2 oxoglutarate pyruvate lyase pyruvate forming (EC 4.1.3.17), encoded by ACZ81_RS18075.
- 4-Carboxy-4-hydroxy-2-oxoadipate ⇌ Pyruvate + Oxaloacetate in the cytosol_0. 4 carboxy 4 hydroxy 2 oxoadipate oxaloacetate lyase pyruvate forming (EC 4.1.3.17), encoded by ACZ81_RS18075.
- NAD + 3-Hydroxypimelyl-CoA ⇌ NADH + H+ + 3-Ketopimelyl-CoA in the cytosol_0. 3-hydroxypimeloyl-CoA:NAD+ oxidoreductase (EC 1.1.1.259), encoded by ACZ81_RS08650 or ACZ81_RS06160 or ACZ81_RS02650.
- CoA + 3-Ketopimelyl-CoA ⇌ Acetyl-CoA + Glutaryl-CoA in the cytosol_0. dicarboxylate 3oxoacyl-coa thiolase (c7:0) (EC 2.3.1.-), encoded by ACZ81_RS02645.
- 2-Hydroxymuconate → 4-Oxalocrotonate in the cytosol_0. 4-oxalocrotonate tautomerase (EC 5.3.2.-, 5.3.2.6), encoded by ACZ81_RS10925.